Vitamin B6 metabolism in Corynebacterium pseudotuberculosis 1/06-A
Subsystem of Path2Models BMID000000142737, a genome-scale metabolic model of Corynebacterium pseudotuberculosis 1/06-A. It holds 9 reactions and 5 genes.
The model assigns no subsystems; reactions are grouped by the KEGG pathway of their KEGG reaction, so a group may be only a fragment of its pathway. Arrows are two-way because the pipeline did not curate directions.

reaction | equation | compartment | EC | gene rule | PMID
ATP:pyridoxal 5'-phosphotransferase | H(+) + pyridoxamine 5'-phosphate(1-) + ADP <=> ATP + pyridoxaminium(1+) | intracellular | 2.7.1.35 | Cp106_1486 | -
pyridoxamine-5'-phosphate phosphohydrolase | H2O + pyridoxamine 5'-phosphate(1-) <=> pyridoxaminium(1+) + phosphate | intracellular | 3.1.3.74 | Cp106_1486 | -
ATP:pyridoxine 5'-phosphotransferase | H(+) + pyridoxine 5'-phosphate(2-) + ADP <=> ATP + pyridoxine | intracellular | 2.7.1.-, 2.7.1.35 | Cp106_1486 | -
pyridoxine-5'-phosphate phosphohydrolase | H2O + pyridoxine 5'-phosphate(2-) <=> pyridoxine + phosphate | intracellular | 3.1.3.74 | Cp106_1486 | -
O-Phospho-4-hydroxy-L-threonine phospho-lyase (adding water) | H2O + 4-(phosphonooxy)-L-threonine <=> 4-hydroxy-L-threonine + phosphate | intracellular | 4.2.3.1 | Cp106_1440 | -
O-Phospho-4-hydroxy-L-threonine:2-oxoglutarate aminotransferase | 2-oxoglutarate + 4-(phosphonooxy)-L-threonine <=> (R)-3-hydroxy-2-oxo-4-(phosphonatoooxy)butanoate + L-glutamate | intracellular | 2.6.1.52 | Cp106_0588 | -
Pyridoxal 5-phosphate synthase | H(+) + pyridoxal 5'-phosphate + 3 H2O + L-glutamate + phosphate <=> D-ribulose 5-phosphate(2-) + L-glutamine zwitterion + D-glyceraldehyde 3-phosphate | intracellular | 4.3.3.6 | Cp106_0132 or Cp106_0131 | -
ATP:pyridoxal 5'-phosphotransferase | H(+) + pyridoxal 5'-phosphate + ADP <=> ATP + pyridoxal | intracellular | 2.7.1.35 | Cp106_1486 | -
pyridoxal-5'-phosphate phosphohydrolase | pyridoxal + phosphate <=> pyridoxal 5'-phosphate + H2O | intracellular | 3.1.3.74 | Cp106_1486 | -

Genes: Cp106_0132, Cp106_0131, Cp106_1486, Cp106_1440, Cp106_0588